# Metabolic pathways - Lactiplantibacillus plantarum subsp. plantarum P-8 (part 2 of 4)
KEGG pathway lpr01100
Organism: Lactiplantibacillus plantarum subsp. plantarum P-8 (Prokaryotes > Bacteria > Bacilli > Lactiplantibacillus)
Derived from the reference map by orthology, which does not show that the pathway is active here.

[Guanine ribonucleotide biosynthesis, IMP => GDP,GTP (module M00050, complete in this genome)]
2) Xanthosine 5'-phosphate <=> GMP. ATP + Xanthosine 5'-phosphate + Ammonia <=> AMP + Diphosphate + GMP (R01230, EC 6.3.5.2). Catalysed by GMP synthase (glutamine-hydrolysing): LBP_cg0696. Alternatively: ATP + Xanthosine 5'-phosphate + L-Glutamine + H2O <=> AMP + Diphosphate + GMP + L-Glutamate (R01231, EC 6.3.5.2). Catalysed by GMP synthase (glutamine-hydrolysing): LBP_cg0696.
3) GMP <=> GDP. ATP + GMP <=> ADP + GDP (R00332, EC 2.7.4.8). Catalysed by guanylate kinase: LBP_cg0658, LBP_cg1228.
4) GDP <=> GTP. ATP + GDP <=> ADP + GTP (R00330, EC 2.7.4.6). Catalysed by nucleoside-diphosphate kinase: LBP_cg0215.

[Pyrimidine ribonucleotide biosynthesis, UMP => UDP/UTP,CDP/CTP (module M00052, complete in this genome)]
1) UMP <=> UDP. ATP + UMP <=> ADP + UDP (R00158, EC 2.7.4.22). Catalysed by uridylate kinase: LBP_cg1612.
2) UDP <=> UTP. ATP + UDP <=> ADP + UTP (R00156, EC 2.7.4.6). Catalysed by nucleoside-diphosphate kinase: LBP_cg0215.
3) UTP <=> CTP. ATP + UTP + Ammonia <=> ADP + Orthophosphate + CTP (R00571, EC 6.3.4.2). Catalysed by CTP synthase: LBP_cg0394. Alternatively: ATP + UTP + L-Glutamine + H2O <=> ADP + Orthophosphate + CTP + L-Glutamate (R00573, EC 6.3.4.2). Catalysed by CTP synthase: LBP_cg0394.
4) CTP <=> CDP. ATP + CDP <=> ADP + CTP (R00570, EC 2.7.4.6). Catalysed by nucleoside-diphosphate kinase: LBP_cg0215.

[Coenzyme A biosynthesis, pantothenate => CoA (module M00120, complete in this genome)]
1) Pantothenate <=> D-4'-Phosphopantothenate. ATP + Pantothenate <=> ADP + D-4'-Phosphopantothenate (R03018, EC 2.7.1.33). Catalysed by type I pantothenate kinase: LBP_cg0695.
2) D-4'-Phosphopantothenate <=> (R)-4'-Phosphopantothenoyl-L-cysteine. CTP + D-4'-Phosphopantothenate + L-Cysteine <=> CMP + Diphosphate + (R)-4'-Phosphopantothenoyl-L-cysteine (R04231, EC 6.3.2.5). Catalysed by phosphopantothenoylcysteine decarboxylase / phosphopantothenate---cysteine ligase: LBP_cg1230.
3) (R)-4'-Phosphopantothenoyl-L-cysteine <=> Pantetheine 4'-phosphate. (R)-4'-Phosphopantothenoyl-L-cysteine <=> Pantetheine 4'-phosphate + CO2 (R03269, EC 4.1.1.36). Catalysed by phosphopantothenoylcysteine decarboxylase / phosphopantothenate---cysteine ligase: LBP_cg1230.
4) Pantetheine 4'-phosphate <=> Dephospho-CoA. ATP + Pantetheine 4'-phosphate <=> Diphosphate + Dephospho-CoA (R03035, EC 2.7.7.3). Catalysed by pantetheine-phosphate adenylyltransferase: LBP_cg1739.
5) Dephospho-CoA <=> CoA. ATP + Dephospho-CoA <=> ADP + CoA (R00130, EC 2.7.1.24). Catalysed by dephospho-CoA kinase: LBP_cg1140.

[Adenine ribonucleotide biosynthesis, IMP => ADP,ATP (module M00049, complete in this genome)]
1) IMP <=> N6-(1,2-Dicarboxyethyl)-AMP. GTP + IMP + L-Aspartate <=> GDP + Orthophosphate + N6-(1,2-Dicarboxyethyl)-AMP (R01135, EC 6.3.4.4). Catalysed by adenylosuccinate synthase: LBP_cg2669.
2) N6-(1,2-Dicarboxyethyl)-AMP <=> AMP. N6-(1,2-Dicarboxyethyl)-AMP <=> Fumarate + AMP (R01083, EC 4.3.2.2). Catalysed by adenylosuccinate lyase: LBP_cg2668.
3) AMP <=> ADP. ATP + AMP <=> 2 ADP (R00127, EC 2.7.4.3). Catalysed by adenylate kinase: LBP_cg0832.
4) ADP <=> ATP. ATP + NDP <=> ADP + Nucleoside triphosphate (R00331, EC 2.7.4.6). Catalysed by nucleoside-diphosphate kinase: LBP_cg0215.

[C1-unit interconversion, prokaryotes (module M00140, complete in this genome)]
1) Tetrahydrofolate <=> 5,10-Methylenetetrahydrofolate. 5,10-Methylenetetrahydrofolate + Glycine + H2O <=> Tetrahydrofolate + L-Serine (R00945, EC 2.1.2.1). Catalysed by glycine hydroxymethyltransferase: LBP_cg1951.
2) 5,10-Methylenetetrahydrofolate <=> 5,10-Methenyltetrahydrofolate. 5,10-Methylenetetrahydrofolate + NADP+ <=> 5,10-Methenyltetrahydrofolate + NADPH (R01220, EC 1.5.1.5). Catalysed by methylenetetrahydrofolate dehydrogenase (NADP+) / methenyltetrahydrofolate cyclohydrolase: LBP_cg1216.
3) 5,10-Methenyltetrahydrofolate <=> 10-Formyltetrahydrofolate. 5,10-Methenyltetrahydrofolate + H2O <=> 10-Formyltetrahydrofolate + H+ (R01655, EC 3.5.4.9). Catalysed by methylenetetrahydrofolate dehydrogenase (NADP+) / methenyltetrahydrofolate cyclohydrolase: LBP_cg1216.
4) 10-Formyltetrahydrofolate <=> Tetrahydrofolate. Tetrahydrofolate + Formate + ATP <=> ADP + Orthophosphate + 10-Formyltetrahydrofolate (R00943, EC 6.3.4.3). Catalysed by formate--tetrahydrofolate ligase: LBP_cg1377.

[Galactose degradation, Leloir pathway, galactose => alpha-D-glucose-1P (module M00632, complete in this genome)]
1) D-Galactose <=> alpha-D-Galactose (R10619, EC 5.1.3.3). Catalysed by aldose 1-epimerase: LBP_cg0624, LBP_cg1333, LBP_cg2834.
2) alpha-D-Galactose <=> alpha-D-Galactose 1-phosphate. ATP + alpha-D-Galactose <=> ADP + alpha-D-Galactose 1-phosphate (R01092, EC 2.7.1.6). Catalysed by galactokinase: LBP_cg2829.
3) alpha-D-Galactose 1-phosphate + UDP-glucose <=> UDP-alpha-D-galactose + D-Glucose 1-phosphate. UDP-glucose + alpha-D-Galactose 1-phosphate <=> D-Glucose 1-phosphate + UDP-alpha-D-galactose (R00955, EC 2.7.7.12). Catalysed by UDPglucose--hexose-1-phosphate uridylyltransferase: LBP_cg2827.
4) UDP-alpha-D-galactose <=> UDP-glucose. UDP-glucose <=> UDP-alpha-D-galactose (R00291, EC 5.1.3.2). Catalysed by UDP-glucose 4-epimerase: LBP_cg0522, LBP_cg1714, LBP_cg2828.

[Fatty acid biosynthesis, initiation (module M00082, complete in this genome)]
1) Acetyl-CoA <=> Malonyl-CoA. ATP + Acetyl-CoA + HCO3- <=> ADP + Orthophosphate + Malonyl-CoA (R00742, EC 6.4.1.2). Catalysed by acetyl-CoA carboxylase, biotin carboxylase subunit: LBP_cg0474, LBP_cg1287; acetyl-CoA carboxylase carboxyl transferase subunit alpha: LBP_cg0476, LBP_cg1289; acetyl-CoA carboxylase carboxyl transferase subunit beta: LBP_cg0475, LBP_cg1288; acetyl-CoA carboxylase biotin carboxyl carrier protein: LBP_cg0319, LBP_cg0473, LBP_cg1285.
2) Malonyl-CoA <=> Malonyl-[acyl-carrier protein]. Malonyl-CoA + Acyl-carrier protein <=> CoA + Malonyl-[acyl-carrier protein] (R01626, EC 2.3.1.39). Catalysed by [acyl-carrier-protein] S-malonyltransferase: LBP_cg1282.
3) From the substrate of step 1: Acetyl-CoA <=> Acetyl-[acyl-carrier protein]. Reaction R01624. No gene is listed for this step.
4) Acetyl-[acyl-carrier protein] + Malonyl-[acyl-carrier protein] <=> Acetoacetyl-[acp]. Reaction R04355 (LBP_cg1284), as in step 1 of module M00083.
Alternative to steps 3-4: Acetyl-CoA + Malonyl-[acyl-carrier protein] <=> Acetoacetyl-[acp]. Acetyl-CoA + Malonyl-[acyl-carrier protein] <=> Acetoacetyl-[acp] + CoA + CO2 (R10707, EC 2.3.1.180). Catalysed by 3-oxoacyl-[acyl-carrier-protein] synthase III: LBP_cg0472, LBP_cg1280.

[Glycogen biosynthesis, glucose-1P => glycogen/starch (module M00854, complete in this genome)]
1) D-Glucose 1-phosphate <=> UDP-glucose. UTP + D-Glucose 1-phosphate <=> Diphosphate + UDP-glucose (R00289, EC 2.7.7.9). Catalysed by UTP--glucose-1-phosphate uridylyltransferase: LBP_cg0563.
2) UDP-glucose <=> Amylose. Reaction R00292. No gene is listed for this step.
3) From the substrate of step 1: D-Glucose 1-phosphate <=> ADP-glucose. ATP + D-Glucose 1-phosphate <=> Diphosphate + ADP-glucose (R00948, EC 2.7.7.27). Catalysed by glucose-1-phosphate adenylyltransferase: LBP_cg0019, LBP_cg0020.
4) ADP-glucose <=> Amylose. ADP-glucose + Amylose <=> ADP + Amylose (R02421, EC 2.4.1.21). Catalysed by starch synthase: LBP_cg0021.
5) Amylose <=> Starch (R02110, EC 2.4.1.18). Catalysed by 1,4-alpha-glucan branching enzyme: LBP_cg0018.

[Thiamine salvage pathway, HMP/HET => TMP (module M00899, complete in this genome)]
1) 5-(2-Hydroxyethyl)-4-methylthiazole <=> 4-Methyl-5-(2-phosphooxyethyl)thiazole. ATP + 5-(2-Hydroxyethyl)-4-methylthiazole <=> ADP + 4-Methyl-5-(2-phosphooxyethyl)thiazole (R04448, EC 2.7.1.50). Catalysed by hydroxyethylthiazole kinase: LBP_cg0093.
2) New starting compound: 4-Amino-5-hydroxymethyl-2-methylpyrimidine <=> 4-Amino-2-methyl-5-(phosphooxymethyl)pyrimidine. ATP + 4-Amino-5-hydroxymethyl-2-methylpyrimidine <=> ADP + 4-Amino-2-methyl-5-(phosphooxymethyl)pyrimidine (R03471, EC 2.7.1.49). Catalysed by hydroxymethylpyrimidine/phosphomethylpyrimidine kinase: LBP_cg0094.
3) 4-Amino-2-methyl-5-(phosphooxymethyl)pyrimidine <=> 4-Amino-5-hydroxymethyl-2-methylpyrimidine diphosphate. ATP + 4-Amino-2-methyl-5-(phosphooxymethyl)pyrimidine <=> ADP + 4-Amino-5-hydroxymethyl-2-methylpyrimidine diphosphate (R04509, EC 2.7.4.7). Catalysed by hydroxymethylpyrimidine/phosphomethylpyrimidine kinase: LBP_cg0094.
4) 4-Amino-5-hydroxymethyl-2-methylpyrimidine diphosphate + 4-Methyl-5-(2-phosphooxyethyl)thiazole <=> Thiamin monophosphate. 4-Amino-5-hydroxymethyl-2-methylpyrimidine diphosphate + 4-Methyl-5-(2-phosphooxyethyl)thiazole <=> Diphosphate + Thiamin monophosphate (R03223, EC 2.5.1.3). Catalysed by thiamine-phosphate pyrophosphorylase: LBP_cg0095.

[C10-C20 isoprenoid biosynthesis, bacteria (module M00364, complete in this genome)]
1) Dimethylallyl diphosphate + Isopentenyl diphosphate <=> Geranyl diphosphate. Dimethylallyl diphosphate + Isopentenyl diphosphate <=> Diphosphate + Geranyl diphosphate (R01658, EC 2.5.1.1). Catalysed by geranylgeranyl diphosphate synthase, type II: LBP_cg1219.
2) Geranyl diphosphate + Isopentenyl diphosphate <=> trans,trans-Farnesyl diphosphate. Geranyl diphosphate + Isopentenyl diphosphate <=> Diphosphate + trans,trans-Farnesyl diphosphate (R02003, EC 2.5.1.10). Catalysed by geranylgeranyl diphosphate synthase, type II: LBP_cg1219.
3) trans,trans-Farnesyl diphosphate + Isopentenyl diphosphate <=> Geranylgeranyl diphosphate. trans,trans-Farnesyl diphosphate + Isopentenyl diphosphate <=> Diphosphate + Geranylgeranyl diphosphate (R02061, EC 2.5.1.29). Catalysed by geranylgeranyl diphosphate synthase, type II: LBP_cg1219.

[Proline biosynthesis, glutamate => proline (module M00015, complete in this genome)]
1) L-Glutamate <=> L-Glutamyl 5-phosphate. ATP + L-Glutamate <=> ADP + L-Glutamyl 5-phosphate (R00239, EC 2.7.2.11). Catalysed by glutamate 5-kinase: LBP_cg0015.
2) L-Glutamyl 5-phosphate <=> L-Glutamate 5-semialdehyde. L-Glutamate 5-semialdehyde + Orthophosphate + NADP+ <=> L-Glutamyl 5-phosphate + NADPH + H+ (R03313, EC 1.2.1.41). Catalysed by glutamate-5-semialdehyde dehydrogenase: LBP_cg0016.
3) L-Glutamate 5-semialdehyde <=> (S)-1-Pyrroline-5-carboxylate. L-Glutamate 5-semialdehyde <=> (S)-1-Pyrroline-5-carboxylate + H2O (R03314). Non-enzymatic.
4) (S)-1-Pyrroline-5-carboxylate <=> L-Proline. L-Proline + NADP+ <=> (S)-1-Pyrroline-5-carboxylate + NADPH + H+ (R01251, EC 1.5.1.2). Catalysed by pyrroline-5-carboxylate reductase: LBP_cg0452.

[Arginine biosynthesis, ornithine => arginine (module M00844, complete in this genome)]
1) Carbamoyl phosphate + L-Ornithine <=> L-Citrulline. Carbamoyl phosphate + L-Ornithine <=> Orthophosphate + L-Citrulline (R01398, EC 2.1.3.3). Catalysed by ornithine carbamoyltransferase: LBP_cg0426.
2) L-Citrulline + L-Aspartate <=> N-(L-Arginino)succinate. ATP + L-Citrulline + L-Aspartate <=> AMP + Diphosphate + N-(L-Arginino)succinate (R01954, EC 6.3.4.5). Catalysed by argininosuccinate synthase: LBP_cg0579.
3) N-(L-Arginino)succinate <=> L-Arginine + Fumarate. N-(L-Arginino)succinate <=> Fumarate + L-Arginine (R01086, EC 4.3.2.1). Catalysed by argininosuccinate lyase: LBP_cg0580.

[Cysteine biosynthesis, serine => cysteine (module M00021, complete in this genome)]
1) L-Serine <=> O-Acetyl-L-serine. L-Serine + Acetyl-CoA <=> O-Acetyl-L-serine + CoA (R00586, EC 2.3.1.30). Catalysed by serine O-acetyltransferase: LBP_cg0218.
2) O-Acetyl-L-serine + Hydrogen sulfide <=> L-Cysteine. O-Acetyl-L-serine + Hydrogen sulfide <=> L-Cysteine + Acetate (R00897, EC 2.5.1.47). Catalysed by cysteine synthase: LBP_cg0220.

[Phosphate acetyltransferase-acetate kinase pathway, acetyl-CoA => acetate (module M00579, complete in this genome)]
1) Acetyl-CoA <=> Acetyl phosphate. Acetyl-CoA + Orthophosphate <=> CoA + Acetyl phosphate (R00230, EC 2.3.1.8). Catalysed by phosphate acetyltransferase: LBP_cg0606.
2) Acetyl phosphate <=> Acetate. ATP + Acetate <=> ADP + Acetyl phosphate (R00315, EC 2.7.2.1). Catalysed by acetate kinase: LBP_cg0183, LBP_cg0269, LBP_cg1835.

[Tetrahydrofolate biosynthesis, GTP => THF (module M00126, partly present)]
1) GTP <=> Formamidopyrimidine nucleoside triphosphate. GTP + H2O <=> Formamidopyrimidine nucleoside triphosphate (R00428, EC 3.5.4.16). Catalysed by GTP cyclohydrolase IA: LBP_cg2692.
2) Formamidopyrimidine nucleoside triphosphate <=> 2,5-Diaminopyrimidine nucleoside triphosphate. Formamidopyrimidine nucleoside triphosphate + H2O <=> 2,5-Diaminopyrimidine nucleoside triphosphate + Formate (R05046, EC 3.5.4.16). Catalysed by GTP cyclohydrolase IA: LBP_cg2692.
3) 2,5-Diaminopyrimidine nucleoside triphosphate <=> 2,5-Diamino-6-(5'-triphosphoryl-3',4'-trihydroxy-2'-oxopentyl)-amino-4-oxopyrimidine (R05048, EC 3.5.4.16). Catalysed by GTP cyclohydrolase IA: LBP_cg2692.
4) 2,5-Diamino-6-(5'-triphosphoryl-3',4'-trihydroxy-2'-oxopentyl)-amino-4-oxopyrimidine <=> 7,8-Dihydroneopterin 3'-triphosphate. 7,8-Dihydroneopterin 3'-triphosphate + H2O <=> 2,5-Diamino-6-(5'-triphosphoryl-3',4'-trihydroxy-2'-oxopentyl)-amino-4-oxopyrimidine (R04639, EC 3.5.4.16). Catalysed by GTP cyclohydrolase IA: LBP_cg2692.
5) 7,8-Dihydroneopterin 3'-triphosphate <=> Dihydroneopterin phosphate. Reaction R04638. No gene is listed for this step.
6) Dihydroneopterin phosphate <=> 7,8-Dihydroneopterin. Reaction R04621. No gene is listed for this step.
7) 7,8-Dihydroneopterin <=> 6-(Hydroxymethyl)-7,8-dihydropterin. 7,8-Dihydroneopterin <=> Glycolaldehyde + 6-(Hydroxymethyl)-7,8-dihydropterin (R03504, EC 4.1.2.25). Catalysed by 7,8-dihydroneopterin aldolase/epimerase/oxygenase: LBP_cg2694.
8) 6-(Hydroxymethyl)-7,8-dihydropterin <=> 6-Hydroxymethyl-7,8-dihydropterin diphosphate. ATP + 6-(Hydroxymethyl)-7,8-dihydropterin <=> AMP + 6-Hydroxymethyl-7,8-dihydropterin diphosphate (R03503, EC 2.7.6.3). Catalysed by 2-amino-4-hydroxy-6-hydroxymethyldihydropteridine diphosphokinase: LBP_cg2693.
9) From the product of step 7: 6-(Hydroxymethyl)-7,8-dihydropterin <=> Dihydropteroate. 6-(Hydroxymethyl)-7,8-dihydropterin + 4-Aminobenzoate <=> Dihydropteroate + H2O (R03066, EC 2.5.1.15). Catalysed by dihydropteroate synthase: LBP_cg2689.
10) From the product of step 8: 6-Hydroxymethyl-7,8-dihydropterin diphosphate <=> Dihydropteroate. 6-Hydroxymethyl-7,8-dihydropterin diphosphate + 4-Aminobenzoate <=> Diphosphate + Dihydropteroate (R03067, EC 2.5.1.15). Catalysed by dihydropteroate synthase: LBP_cg2689.
11) Dihydropteroate <=> Dihydrofolate. ATP + Dihydropteroate + L-Glutamate <=> ADP + Orthophosphate + Dihydrofolate (R02237, EC 6.3.2.12, 6.3.2.17). Catalysed by dihydrofolate synthase / folylpolyglutamate synthase: LBP_cg1903, LBP_cg2691.
12) Dihydrofolate <=> Tetrahydrofolate. Tetrahydrofolate + NAD+ <=> Dihydrofolate + NADH + H+ (R00936, EC 1.5.1.3). Catalysed by dihydrofolate reductase: LBP_cg1452. Alternatively: Tetrahydrofolate + NADP+ <=> Dihydrofolate + NADPH + H+ (R00939, EC 1.5.1.3). Catalysed by dihydrofolate reductase: LBP_cg1452.

[Lysine biosynthesis, succinyl-DAP pathway, aspartate => lysine (module M00016, partly present)]
1) L-Aspartate <=> 4-Phospho-L-aspartate. Reaction R00480 (LBP_cg0772, LBP_cg1893), as in step 1 of module M00525.
2) 4-Phospho-L-aspartate <=> L-Aspartate 4-semialdehyde. Reaction R02291 (LBP_cg2116), as in step 2 of module M00525.
3) L-Aspartate 4-semialdehyde <=> (2S,4S)-4-Hydroxy-2,3,4,5-tetrahydrodipicolinate. Reaction R10147 (LBP_cg1730, LBP_cg2198), as in step 3 of module M00525.
4) (2S,4S)-4-Hydroxy-2,3,4,5-tetrahydrodipicolinate <=> 2,3,4,5-Tetrahydrodipicolinate. Reaction R04198 (LBP_cg1457), as in step 4 of module M00525. Alternatively: Reaction R04199 (LBP_cg1457), as in step 4 of module M00525.
5) 2,3,4,5-Tetrahydrodipicolinate <=> N-Succinyl-2-L-amino-6-oxoheptanedioate. Reaction R04365. No gene is listed for this step.
6) N-Succinyl-2-L-amino-6-oxoheptanedioate <=> N-Succinyl-LL-2,6-diaminoheptanedioate. N-Succinyl-LL-2,6-diaminoheptanedioate + 2-Oxoglutarate <=> N-Succinyl-2-L-amino-6-oxoheptanedioate + L-Glutamate (R04475, EC 2.6.1.17). Catalysed by acetylornithine/N-succinyldiaminopimelate aminotransferase: LBP_cg0425.
7) N-Succinyl-LL-2,6-diaminoheptanedioate <=> LL-2,6-Diaminoheptanedioate. N-Succinyl-LL-2,6-diaminoheptanedioate + H2O <=> Succinate + LL-2,6-Diaminoheptanedioate (R02734, EC 3.5.1.18). Catalysed by succinyl-diaminopimelate desuccinylase: LBP_cg1500, LBP_cg2339.
8) LL-2,6-Diaminoheptanedioate <=> meso-2,6-Diaminoheptanedioate. Reaction R02735 (LBP_cg1781), as in step 8 of module M00525.
9) meso-2,6-Diaminoheptanedioate <=> L-Lysine. Reaction R00451 (LBP_cg1319), as in step 9 of module M00525.

[Pimeloyl-ACP biosynthesis, BioC-BioH pathway, malonyl-ACP => pimeloyl-ACP (module M00572, partly present)]
1) Malonyl-[acyl-carrier protein] <=> Malonyl-[acp] methyl ester. Reaction R09543. No gene is listed for this step.
2) Malonyl-[acp] methyl ester <=> 3-Ketoglutaryl-[acp] methyl ester. Malonyl-[acp] methyl ester + Malonyl-[acyl-carrier protein] <=> 3-Ketoglutaryl-[acp] methyl ester + CO2 + Acyl-carrier protein (R10115, EC 2.3.1.179). Catalysed by 3-oxoacyl-[acyl-carrier-protein] synthase II: LBP_cg1284.
3) 3-Ketoglutaryl-[acp] methyl ester <=> 3-Hydroxyglutaryl-[acp] methyl ester. 3-Ketoglutaryl-[acp] methyl ester + NADPH + H+ <=> 3-Hydroxyglutaryl-[acp] methyl ester + NADP+ (R10116, EC 1.1.1.100). Catalysed by 3-oxoacyl-[acyl-carrier protein] reductase: LBP_cg1283, LBP_cg2264.
4) 3-Hydroxyglutaryl-[acp] methyl ester <=> Enoylglutaryl-[acp] methyl ester. 3-Hydroxyglutaryl-[acp] methyl ester <=> Enoylglutaryl-[acp] methyl ester + H2O (R10117, EC 4.2.1.59). Catalysed by 3-hydroxyacyl-[acyl-carrier-protein] dehydratase: LBP_cg1279, LBP_cg1286.
5) Enoylglutaryl-[acp] methyl ester <=> Glutaryl-[acp] methyl ester. Enoylglutaryl-[acp] methyl ester + NADPH + H+ <=> Glutaryl-[acp] methyl ester + NADP+ (R10118, EC 1.3.1.10). Catalysed by enoyl-[acyl-carrier protein] reductase I: LBP_cg1290.
6) Glutaryl-[acp] methyl ester <=> 3-Ketopimeloyl-[acp] methyl ester. Glutaryl-[acp] methyl ester + Malonyl-[acyl-carrier protein] <=> 3-Ketopimeloyl-[acp] methyl ester + CO2 + Acyl-carrier protein (R10119, EC 2.3.1.179). Catalysed by 3-oxoacyl-[acyl-carrier-protein] synthase II: LBP_cg1284.
7) 3-Ketopimeloyl-[acp] methyl ester <=> 3-Hydroxypimeloyl-[acp] methyl ester. 3-Ketopimeloyl-[acp] methyl ester + NADPH + H+ <=> 3-Hydroxypimeloyl-[acp] methyl ester + NADP+ (R10120, EC 1.1.1.100). Catalysed by 3-oxoacyl-[acyl-carrier protein] reductase: LBP_cg1283, LBP_cg2264.
8) 3-Hydroxypimeloyl-[acp] methyl ester <=> Enoylpimeloyl-[acp] methyl ester. 3-Hydroxypimeloyl-[acp] methyl ester <=> Enoylpimeloyl-[acp] methyl ester + H2O (R10121, EC 4.2.1.59). Catalysed by 3-hydroxyacyl-[acyl-carrier-protein] dehydratase: LBP_cg1279, LBP_cg1286.
9) Enoylpimeloyl-[acp] methyl ester <=> Pimeloyl-[acyl-carrier protein] methyl ester. Enoylpimeloyl-[acp] methyl ester + NADPH + H+ <=> Pimeloyl-[acyl-carrier protein] methyl ester + NADP+ (R10122, EC 1.3.1.10). Catalysed by enoyl-[acyl-carrier protein] reductase I: LBP_cg1290.
10) Pimeloyl-[acyl-carrier protein] methyl ester <=> Pimeloyl-[acyl-carrier protein]. Reaction R09725. No gene is listed for this step.

[Shikimate pathway, phosphoenolpyruvate + erythrose-4P => chorismate (module M00022, partly present)]
1) Phosphoenolpyruvate + D-Erythrose 4-phosphate <=> 2-Dehydro-3-deoxy-D-arabino-heptonate 7-phosphate. Phosphoenolpyruvate + D-Erythrose 4-phosphate + H2O <=> 2-Dehydro-3-deoxy-D-arabino-heptonate 7-phosphate + Orthophosphate (R01826, EC 2.5.1.54). Catalysed by 3-deoxy-7-phosphoheptulonate synthase: LBP_cg0857.
2) 2-Dehydro-3-deoxy-D-arabino-heptonate 7-phosphate <=> 3-Dehydroquinate. 2-Dehydro-3-deoxy-D-arabino-heptonate 7-phosphate <=> 3-Dehydroquinate + Orthophosphate (R03083, EC 4.2.3.4). Catalysed by 3-dehydroquinate synthase: LBP_cg0858.
3) 3-Dehydroquinate <=> 3-Dehydroshikimate. 3-Dehydroquinate <=> 3-Dehydroshikimate + H2O (R03084, EC 4.2.1.10). Catalysed by 3-dehydroquinate dehydratase I: LBP_cg2293, LBP_cg2840.
4) 3-Dehydroshikimate <=> Shikimate. Reaction R02413. No gene is listed for this step.
5) Shikimate <=> Shikimate 3-phosphate. ATP + Shikimate <=> ADP + Shikimate 3-phosphate (R02412, EC 2.7.1.71). Catalysed by shikimate kinase: LBP_cg1592.
6) Shikimate 3-phosphate <=> 5-O-(1-Carboxyvinyl)-3-phosphoshikimate. Phosphoenolpyruvate + Shikimate 3-phosphate <=> Orthophosphate + 5-O-(1-Carboxyvinyl)-3-phosphoshikimate (R03460, EC 2.5.1.19). Catalysed by 3-phosphoshikimate 1-carboxyvinyltransferase: LBP_cg1594.
7) 5-O-(1-Carboxyvinyl)-3-phosphoshikimate <=> Chorismate. 5-O-(1-Carboxyvinyl)-3-phosphoshikimate <=> Chorismate + Orthophosphate (R01714, EC 4.2.3.5). Catalysed by chorismate synthase: LBP_cg1596.

[De novo pyrimidine biosynthesis, glutamine (+ PRPP) => UMP (module M00051, partly present)]
1) L-Glutamine <=> Carbamoyl phosphate. 2 ATP + L-Glutamine + HCO3- + H2O <=> 2 ADP + Orthophosphate + L-Glutamate + Carbamoyl phosphate (R00575, EC 6.3.5.5). Catalysed by carbamoyl-phosphate synthase large subunit: LBP_cg0420, LBP_cg1382, LBP_cg2210; carbamoyl-phosphate synthase small subunit: LBP_cg0421, LBP_cg1381, LBP_cg2211.
2) Carbamoyl phosphate <=> N-Carbamoyl-L-aspartate. Carbamoyl phosphate + L-Aspartate <=> Orthophosphate + N-Carbamoyl-L-aspartate (R01397, EC 2.1.3.2). Catalysed by aspartate carbamoyltransferase catalytic subunit: LBP_cg2213.
3) N-Carbamoyl-L-aspartate <=> (S)-Dihydroorotate. (S)-Dihydroorotate + H2O <=> N-Carbamoyl-L-aspartate (R01993, EC 3.5.2.3). Catalysed by dihydroorotase: LBP_cg2212.
4) (S)-Dihydroorotate <=> Orotate. (S)-Dihydroorotate + NAD+ <=> Orotate + H+ + NADH (R01869, EC 1.3.1.14). Catalysed by dihydroorotate dehydrogenase (NAD+) catalytic subunit: LBP_cg2209.
5) Orotate + 5-Phospho-alpha-D-ribose 1-diphosphate <=> Orotidine 5'-phosphate. Orotidine 5'-phosphate + Diphosphate <=> Orotate + 5-Phospho-alpha-D-ribose 1-diphosphate (R01870, EC 2.4.2.10). Catalysed by orotate phosphoribosyltransferase: LBP_cg2207.
6) Orotidine 5'-phosphate <=> UMP. Orotidine 5'-phosphate <=> UMP + CO2 (R00965, EC 4.1.1.23). Catalysed by orotidine-5'-phosphate decarboxylase: LBP_cg2208.

[C5 isoprenoid biosynthesis, mevalonate pathway (module M00095, partly present)]
1) Acetyl-CoA <=> Acetoacetyl-CoA. Reaction R00238. No gene is listed for this step.
2) Acetoacetyl-CoA + Acetyl-CoA <=> (S)-3-Hydroxy-3-methylglutaryl-CoA. (S)-3-Hydroxy-3-methylglutaryl-CoA + CoA <=> Acetyl-CoA + H2O + Acetoacetyl-CoA (R01978, EC 2.3.3.10). Catalysed by hydroxymethylglutaryl-CoA synthase: LBP_cg1624.
3) (S)-3-Hydroxy-3-methylglutaryl-CoA <=> (R)-Mevalonate. Reaction R02082. No gene is listed for this step.
4) (R)-Mevalonate <=> (R)-5-Phosphomevalonate. ATP + (R)-Mevalonate <=> ADP + (R)-5-Phosphomevalonate (R02245, EC 2.7.1.36). Catalysed by mevalonate kinase: LBP_cg1337.
5) (R)-5-Phosphomevalonate <=> (R)-5-Diphosphomevalonate. ATP + (R)-5-Phosphomevalonate <=> ADP + (R)-5-Diphosphomevalonate (R03245, EC 2.7.4.2). Catalysed by phosphomevalonate kinase: LBP_cg1335.
6) (R)-5-Diphosphomevalonate <=> Isopentenyl diphosphate. ATP + (R)-5-Diphosphomevalonate <=> ADP + Orthophosphate + Isopentenyl diphosphate + CO2 (R01121, EC 4.1.1.33). Catalysed by diphosphomevalonate decarboxylase: LBP_cg1336.
7) Isopentenyl diphosphate <=> Dimethylallyl diphosphate (R01123, EC 5.3.3.2). Catalysed by isopentenyl-diphosphate Delta-isomerase: LBP_cg1334.

[GABA (gamma-Aminobutyrate) shunt (module M00027, partly present)]
1) L-Glutamate <=> 4-Aminobutanoate. L-Glutamate <=> 4-Aminobutanoate + CO2 (R00261, EC 4.1.1.15). Catalysed by glutamate decarboxylase: LBP_cg2780.
2) 4-Aminobutanoate <=> Succinate semialdehyde. Reaction R01648 or R10178. No gene is listed for this step.
3) Succinate semialdehyde <=> Succinate. Succinate semialdehyde + NAD+ + H2O <=> Succinate + NADH + H+ (R00713, EC 1.2.1.16). Catalysed by succinate-semialdehyde dehydrogenase / glutarate-semialdehyde dehydrogenase: LBP_cg2529. Alternatively: Succinate semialdehyde + NADP+ + H2O <=> Succinate + NADPH + H+ (R00714, EC 1.2.1.16, 1.2.1.79). Catalysed by succinate-semialdehyde dehydrogenase / glutarate-semialdehyde dehydrogenase: LBP_cg2529.

[Cysteine biosynthesis, methionine => cysteine (module M00609, partly present)]
1) L-Methionine <=> S-Adenosyl-L-methionine. Orthophosphate + Diphosphate + S-Adenosyl-L-methionine <=> ATP + L-Methionine + H2O (R00177, EC 2.5.1.6). Catalysed by S-adenosylmethionine synthetase: LBP_cg0995.
2) S-Adenosyl-L-methionine <=> S-Adenosyl-L-homocysteine. Reaction R10404. No gene is listed for this step.
3) S-Adenosyl-L-homocysteine <=> S-Ribosyl-L-homocysteine. S-Adenosyl-L-homocysteine + H2O <=> S-Ribosyl-L-homocysteine + Adenine (R00194, EC 3.2.2.9). Catalysed by adenosylhomocysteine nucleosidase: LBP_cg1778.
4) S-Ribosyl-L-homocysteine <=> L-Homocysteine. S-Ribosyl-L-homocysteine <=> (S)-4,5-Dihydroxypentane-2,3-dione + L-Homocysteine (R01291, EC 4.4.1.21). Catalysed by S-ribosylhomocysteine lyase: LBP_cg0578.
5) L-Homocysteine <=> L-Cystathionine. Reaction R10305. No gene is listed for this step.
6) L-Cystathionine <=> L-Cysteine. Reaction R01001. No gene is listed for this step.

[Serine biosynthesis, glycerate-3P => serine (module M00020, partly present)]
1) 3-Phospho-D-glycerate <=> 3-Phosphonooxypyruvate. 3-Phospho-D-glycerate + NAD+ <=> 3-Phosphonooxypyruvate + NADH + H+ (R01513, EC 1.1.1.95). Catalysed by D-3-phosphoglycerate dehydrogenase / 2-oxoglutarate reductase: LBP_cg0176.
2) 3-Phosphonooxypyruvate <=> O-Phospho-L-serine. O-Phospho-L-serine + 2-Oxoglutarate <=> 3-Phosphonooxypyruvate + L-Glutamate (R04173, EC 2.6.1.52). Catalysed by phosphoserine aminotransferase: LBP_cg0177.
3) O-Phospho-L-serine <=> L-Serine. Reaction R00582. No gene is listed for this step.

[Glutathione biosynthesis, glutamate => glutathione (module M00118, partly present)]
1) L-Glutamate <=> gamma-L-Glutamyl-L-cysteine. ATP + L-Glutamate + L-Cysteine <=> ADP + Orthophosphate + gamma-L-Glutamyl-L-cysteine (R00894, EC 6.3.2.2). Catalysed by glutamate---cysteine ligase: LBP_cg1906; glutamate---cysteine ligase / glutathione synthase: LBP_cg1917.
2) gamma-L-Glutamyl-L-cysteine <=> Glutathione. ATP + gamma-L-Glutamyl-L-cysteine + Glycine <=> ADP + Orthophosphate + Glutathione (R00497, EC 6.3.2.3). Catalysed by glutamate---cysteine ligase / glutathione synthase: LBP_cg1917.

[Glycogen degradation, glycogen => glucose-6P (module M00855, partly present)]
1) Starch <=> D-Glucose 1-phosphate. Starch + Orthophosphate <=> Amylose + D-Glucose 1-phosphate (R02111, EC 2.4.1.1). Catalysed by glycogen phosphorylase: LBP_cg0022.
2) D-Glucose 1-phosphate <=> D-Glucose 6-phosphate (R08639, EC 5.4.2.2). Catalysed by phosphoglucomutase: LBP_cg0570.

[Further reactions]
Fumarate <=> (S)-Malate. (S)-Malate <=> Fumarate + H2O (R01082, EC 4.2.1.2). Catalysed by fumarate hydratase, class II: LBP_cg0880.
trans,trans-Farnesyl diphosphate <=> Presqualene diphosphate. 2 trans,trans-Farnesyl diphosphate <=> Diphosphate + Presqualene diphosphate (R00702, EC 2.5.1.96). Catalysed by 4,4'-diapophytoene synthase: LBP_cg2662.
2-Hydroxymuconate <=> gamma-Oxalocrotonate (R03966, EC 5.3.2.6). Catalysed by 4-oxalocrotonate tautomerase: LBP_cg1318.
Acetaldehyde <=> Acetyl-CoA. Acetaldehyde + CoA + NAD+ <=> Acetyl-CoA + NADH + H+ (R00228, EC 1.2.1.10). Catalysed by acetaldehyde dehydrogenase / alcohol dehydrogenase: LBP_cg0288, LBP_cg2927.
2-Hydroxy-5-methyl-cis,cis-muconate <=> 2-Oxo-5-methyl-cis-muconate (R05389, EC 5.3.2.6). Catalysed by 4-oxalocrotonate tautomerase: LBP_cg1318.
Pyruvate <=> Phosphoenolpyruvate. ATP + Pyruvate + H2O <=> AMP + Phosphoenolpyruvate + Orthophosphate (R00199, EC 2.7.9.2). Catalysed by pyruvate, water dikinase: LBP_cg1489.
Pyruvate <=> Oxaloacetate. ATP + Pyruvate + HCO3- <=> ADP + Orthophosphate + Oxaloacetate (R00344, EC 6.4.1.1). Catalysed by pyruvate carboxylase: LBP_cg1742.
2-Oxoglutarate <=> L-Glutamate. L-Glutamate + NADP+ + H2O <=> 2-Oxoglutarate + Ammonia + NADPH + H+ (R00248, EC 1.4.1.4). Catalysed by glutamate dehydrogenase (NADP+): LBP_cg0930.
D-Erythrose 4-phosphate + Glycerone phosphate <=> Sedoheptulose 1,7-bisphosphate. Sedoheptulose 1,7-bisphosphate <=> Glycerone phosphate + D-Erythrose 4-phosphate (R01829, EC 4.1.2.13). Catalysed by fructose-bisphosphate aldolase, class II: LBP_cg0289.
5'-Methylthioadenosine <=> 5-Methylthio-D-ribose. 5'-Methylthioadenosine + H2O <=> Adenine + 5-Methylthio-D-ribose (R01401, EC 3.2.2.9). Catalysed by adenosylhomocysteine nucleosidase: LBP_cg1778.
15-cis-Phytoene <=> all-trans-Phytofluene. 15-cis-Phytoene + Acceptor <=> all-trans-Phytofluene + Reduced acceptor (R09692, EC 1.3.99.28, 1.3.99.29, 1.3.99.31). Catalysed by phytoene desaturase: LBP_cg2661.
all-trans-Phytofluene <=> all-trans-zeta-Carotene. all-trans-Phytofluene + Acceptor <=> all-trans-zeta-Carotene + Reduced acceptor (R04787, EC 1.3.99.28, 1.3.99.29, 1.3.99.31). Catalysed by phytoene desaturase: LBP_cg2661.
all-trans-zeta-Carotene <=> all-trans-Neurosporene. all-trans-zeta-Carotene + Reduced acceptor + Oxygen <=> all-trans-Neurosporene + 2 H2O + Acceptor (R04798, EC 1.3.99.26, 1.3.99.28, 1.3.99.31). Catalysed by phytoene desaturase: LBP_cg2661.
all-trans-Neurosporene <=> Lycopene. all-trans-Neurosporene + Reduced acceptor + Oxygen <=> Lycopene + Acceptor + 2 H2O (R04800, EC 1.3.99.26, 1.3.99.31). Catalysed by phytoene desaturase: LBP_cg2661.
Pyruvate <=> (S)-2-Acetolactate. (S)-2-Acetolactate + CO2 <=> 2 Pyruvate (R00226, EC 2.2.1.6). Catalysed by acetolactate synthase I/II/III large subunit: LBP_cg0793.
3-Methyl-2-oxobutanoic acid <=> L-Valine. L-Valine + 2-Oxoglutarate <=> 3-Methyl-2-oxobutanoic acid + L-Glutamate (R01214, EC 2.6.1.42). Catalysed by branched-chain amino acid aminotransferase: LBP_cg1961.
2-Oxobutanoate <=> (S)-2-Aceto-2-hydroxybutanoate. Pyruvate + 2-Oxobutanoate <=> (S)-2-Aceto-2-hydroxybutanoate + CO2 (R08648, EC 2.2.1.6). Catalysed by acetolactate synthase I/II/III large subunit: LBP_cg0793.
(S)-3-Methyl-2-oxopentanoic acid <=> L-Isoleucine. L-Isoleucine + 2-Oxoglutarate <=> (S)-3-Methyl-2-oxopentanoic acid + L-Glutamate (R02199, EC 2.6.1.42). Catalysed by branched-chain amino acid aminotransferase: LBP_cg1961.
CTP + D-Ribitol 5-phosphate <=> CDP-ribitol. CTP + D-Ribitol 5-phosphate <=> Diphosphate + CDP-ribitol (R02921, EC 2.7.7.40). Catalysed by D-ribitol-5-phosphate cytidylyltransferase: LBP_cg1412.
5-Oxopentanoate <=> Glutarate. 5-Oxopentanoate + NAD+ + H2O <=> Glutarate + NADH + H+ (R02401, EC 1.2.1.20). Catalysed by succinate-semialdehyde dehydrogenase / glutarate-semialdehyde dehydrogenase: LBP_cg2529.
L-2-Aminoadipate <=> 2-Oxoadipate. L-2-Aminoadipate + 2-Oxoglutarate <=> 2-Oxoadipate + L-Glutamate (R01939, EC 2.6.1.39). Catalysed by 2-aminoadipate transaminase: LBP_cg2612.
D-Glycerate <=> 2-Phospho-D-glycerate. D-Glycerate + ATP <=> 2-Phospho-D-glycerate + ADP (R08572, EC 2.7.1.165). Catalysed by glycerate 2-kinase: LBP_cg2665.
L-Glutamate <=> L-Glutamyl-tRNA(Glu). tRNA(Glu) + L-Glutamate + ATP <=> L-Glutamyl-tRNA(Glu) + Diphosphate + AMP (R05578, EC 6.1.1.24). Catalysed by nondiscriminating glutamyl-tRNA synthetase: LBP_cg0489.
Protoporphyrin <=> Heme. Protoporphyrin + Fe2+ <=> Heme + 2 H+ (R00310, EC 4.98.1.1). Catalysed by protoporphyrin/coproporphyrin ferrochelatase: LBP_cg0990.
2-Phosphoglycolate <=> Glycolate. 2-Phosphoglycolate + H2O <=> Glycolate + Orthophosphate (R01334, EC 3.1.3.18). Catalysed by phosphoglycolate phosphatase: LBP_cg1518.
Glycolate + Oxygen <=> Glyoxylate + Hydrogen peroxide (R00475, EC 1.1.3.15). Catalysed by glycolate dehydrogenase FAD-linked subunit: LBP_cg0251.
Glyoxylate + L-Glutamate <=> 2-Oxoglutarate + Glycine. Glycine + 2-Oxoglutarate <=> Glyoxylate + L-Glutamate (R00372, EC 2.6.1.-). Catalysed by 2-aminoadipate transaminase: LBP_cg2612.
Glyoxylate <=> Glycine. L-Alanine + Glyoxylate <=> Pyruvate + Glycine (R00369, EC 2.6.1.-). Catalysed by 2-aminoadipate transaminase: LBP_cg2612.
Glycine <=> Ammonia. Glycine + Tetrahydrofolate + NAD+ <=> 5,10-Methylenetetrahydrofolate + Ammonia + CO2 + NADH + H+ (R01221, EC 1.4.1.27). Catalysed by dihydrolipoyl dehydrogenase: LBP_cg1755; glycine cleavage system H protein: LBP_cg0264, LBP_cg1931.
Adenylyl-[sulfur-carrier protein] <=> Thiocarboxy-[sulfur-carrier protein]. [Enzyme]-S-sulfanylcysteine + Adenylyl-[sulfur-carrier protein] + Reduced acceptor <=> AMP + Thiocarboxy-[sulfur-carrier protein] + [Enzyme]-cysteine + Acceptor (R07461, EC 2.8.1.4). Catalysed by tRNA uracil 4-sulfurtransferase: LBP_cg1907.
4-Amino-5-hydroxymethyl-2-methylpyrimidine diphosphate + 2-(2-Carboxy-4-methylthiazol-5-yl)ethyl phosphate <=> Thiamin monophosphate. 4-Amino-5-hydroxymethyl-2-methylpyrimidine diphosphate + 2-(2-Carboxy-4-methylthiazol-5-yl)ethyl phosphate <=> Thiamin monophosphate + Diphosphate + CO2 (R10712, EC 2.5.1.3). Catalysed by thiamine-phosphate pyrophosphorylase: LBP_cg0095.
1,4-Dihydroxy-2-naphthoate + all-trans-Polyprenyl diphosphate <=> Demethylmenaquinol. all-trans-Polyprenyl diphosphate + 1,4-Dihydroxy-2-naphthoate <=> Demethylmenaquinol + Diphosphate + CO2 (R10757, EC 2.5.1.74). Catalysed by 1,4-dihydroxy-2-naphthoate polyprenyltransferase: LBP_cg0898, LBP_cg1320, LBP_p7g017.
Demethylmenaquinol <=> Menaquinol. Demethylmenaquinol + S-Adenosyl-L-methionine <=> Menaquinol + S-Adenosyl-L-homocysteine (R09736, EC 2.1.1.163). Catalysed by demethylmenaquinone methyltransferase / 2-methoxy-6-polyprenyl-1,4-benzoquinol methylase: LBP_cg2788.
2-Methoxy-6-all-trans-polyprenyl-1,4-benzoquinol <=> 5-Methoxy-2-methyl-3-(all-trans-polyprenyl)benzene-1,4-diol. S-Adenosyl-L-methionine + 2-Methoxy-6-all-trans-polyprenyl-1,4-benzoquinol <=> S-Adenosyl-L-homocysteine + 5-Methoxy-2-methyl-3-(all-trans-polyprenyl)benzene-1,4-diol (R09737, EC 2.1.1.201). Catalysed by demethylmenaquinone methyltransferase / 2-methoxy-6-polyprenyl-1,4-benzoquinol methylase: LBP_cg2788.
Xylitol <=> D-Xylulose. Xylitol + NAD+ <=> D-Xylulose + NADH + H+ (R01896, EC 1.1.1.14). Catalysed by L-iditol 2-dehydrogenase: LBP_cg2875.
4-Methylbenzyl alcohol <=> p-Tolualdehyde. 4-Methylbenzyl alcohol + NAD+ <=> p-Tolualdehyde + NADH + H+ (R05282, EC 1.1.1.90). Catalysed by aryl-alcohol dehydrogenase: LBP_cg2497.
2-Methylbenzyl alcohol <=> 2-Methylbenzaldehyde. 2-Methylbenzyl alcohol + NAD+ <=> 2-Methylbenzaldehyde + NADH + H+ (R05348, EC 1.1.1.90). Catalysed by aryl-alcohol dehydrogenase: LBP_cg2497.
3-Methylbenzyl alcohol <=> 3-Methylbenzaldehyde. 3-Methylbenzyl alcohol + NAD+ <=> 3-Methylbenzaldehyde + NADH + H+ (R05347, EC 1.1.1.90). Catalysed by aryl-alcohol dehydrogenase: LBP_cg2497.
Coproporphyrin III <=> Fe-coproporphyrin III. Fe-coproporphyrin III + 2 H+ <=> Coproporphyrin III + Fe2+ (R11329, EC 4.99.1.9). Catalysed by protoporphyrin/coproporphyrin ferrochelatase: LBP_cg0990.
Nicotinate D-ribonucleotide <=> Deamino-NAD+. ATP + Nicotinate D-ribonucleotide <=> Diphosphate + Deamino-NAD+ (R03005, EC 2.7.7.18). Catalysed by nicotinate-nucleotide adenylyltransferase: LBP_cg1158.
Deamino-NAD+ <=> NAD+. ATP + Deamino-NAD+ + Ammonia <=> AMP + Diphosphate + NAD+ (R00189, EC 6.3.1.5). Catalysed by NAD+ synthase: LBP_cg0457.
